One subsystem of Generic genome-scale metabolic model of Homo sapiens (WalhoutLab/eFPA), a genome-scale metabolic model of Homo sapiens: 34 reactions and 10 genes.

reaction | equation | compartment | EC | gene rule | PMID
HMR_2117 | H+ + NADPH + O2 + vitamin D3 → calcidiol + H2O + NADP+ | mitochondria | 1.14.13.- | CYP2E1 or CYP27A1 | 7937829
HMR_2130 | 23s,25-dihydroxyvitamin D3 + H2O + NADP+ ⇌ calcidiol + H+ + NADPH + O2 | mitochondria | 1.14.13.- | COQ6 or CYP2E1 or CYP4V2 | 11012668
HMR_2138 | calcidiol + H+ + NADPH + O2 → (24R)-24,25-dihydroxycalciol + H2O + NADP+ | mitochondria | 1.14.13.126 | CYP24A1 | 12466393, 12485911
HMR_2140 | (24R)-24,25-dihydroxycalciol + H+ + NADH + O2 → calcitetrol + H2O + NAD+ | mitochondria | 1.14.13.126 | CYP24A1 | -
HMR_2143 | calcitetrol + H+ + NADPH + O2 → 24-oxo-1alpha,25-dihydroxyvitamin D3 + 2 H2O + NADP+ | mitochondria | 1.14.13.- | COQ6 or CYP2E1 or CYP4V2 | -
HMR_2145 | 24-oxo-1alpha,25-dihydroxyvitamin D3 + H+ + NADPH + O2 → 24-oxo-1alpha,23,25-trihydroxyvitamin D3 + H2O + NADP+ | mitochondria | 1.14.13.- | COQ6 or CYP2E1 or CYP4V2 | 11012668
HMR_8006 | (24R)-24,25-dihydroxycalciol + H+ + NADPH + O2 → calcitetrol + H2O + NADP+ | mitochondria | - | - | -
RE1309 | (24R)-24,25-dihydroxycalciol + H+ + NADH + O2 → 23S,25,26-trihydroxyvitamin D3 + H2O + NAD+ | mitochondria | 3.4.24.16 | CYP24A1 | 11012668
HMR_2134 | 23S,25,26-trihydroxyvitamin D3 + O2 → 25-hydroxyvitamin D3-26,23-lactol + H2O2 | mitochondria | 1.14.13.- | COQ6 or CYP2E1 or CYP4V2 | 11012668
HMR_2136 | 25-hydroxyvitamin D3-26,23-lactol + O2 → 25-hydroxyvitamin D3-26,23-lactone + H2O2 | mitochondria | 1.14.13.- | COQ6 or CYP2E1 or CYP4V2 | 11012668
HMR_8008 | calcidiol + H+ + NADPH + O2 → calcitriol + H2O + NADP+ | mitochondria | - | LRP2 and CUBN and CYP27B1 and GC | -
HMR_2132 | 23s,25-dihydroxyvitamin D3 + H+ + NADH + O2 → 23S,25,26-trihydroxyvitamin D3 + H2O + NAD+ | mitochondria | 1.14.13.- | COQ6 or CYP2E1 or CYP4V2 | 11012668
HMR_7996 | H+ + NADPH + O2 + vitamin D2 → 25-hydroxyvitamin D2 + H2O + NADP+ | mitochondria | 1.14.13.15 | CYP27A1 | -
HMR_7999 | 25-hydroxyvitamin D2 + H+ + NADPH + O2 → 24R,25-dihyoxyvitamin D2 + H2O + NADP+ | mitochondria | 1.14.13.126 | CYP24A1 | -
HMR_8003 | 24R,25-dihyoxyvitamin D2 + H+ + NADPH + O2 → 1-alpha,24R,25-trihydroxyvitamin D2 + H2O + NADP+ | mitochondria | - | - | -
HMR_8004 | 25-hydroxyvitamin D2 + H+ + NADPH + O2 → 1-alpha,25-dihydroxyvitamin D2 + H2O + NADP+ | mitochondria | - | LRP2 and CUBN and CYP27B1 and GC | -
HMR_8005 | 1-alpha,25-dihydroxyvitamin D2 + H+ + NADPH + O2 → 1-alpha,24R,25-trihydroxyvitamin D2 + H2O + NADP+ | mitochondria | - | - | -
HMR_8012 | lumisterol 3 ⇌ previtamin D3 | cytosol | - | - | -
HMR_8011 | previtamin D3 ⇌ provitamin D3 | cytosol | - | - | -
HMR 2114 | provitamin D3 → vitamin D3 | cytosol | - | - | -
HMR_2115 | H+ + NADPH + O2 + vitamin D3 → calcidiol + H2O + NADP+ | cytosol | 1.14.13.159 | CYP2R1 | 15465040, 7937829
HMR_2118 | calcidiol + H+ + NADPH + O2 → calcitriol + H2O + NADP+ | cytosol | 1.14.13.13 | LRP2 and CUBN and CYP27B1 and GC | 11856765, 12855575
HMR_2129 | calcidiol + H+ + NADPH + O2 → 23s,25-dihydroxyvitamin D3 + H2O + NADP+ | cytosol | 1.14.13.- | COQ6 or CYP2E1 or CYP4V2 | 11012668
HMR_2131 | 23s,25-dihydroxyvitamin D3 + H+ + NADH + O2 → 23S,25,26-trihydroxyvitamin D3 + H2O + NAD+ | cytosol | 1.14.13.- | COQ6 or CYP2E1 or CYP4V2 | 11012668
HMR_2133 | 23S,25,26-trihydroxyvitamin D3 + O2 → 25-hydroxyvitamin D3-26,23-lactol + H2O2 | cytosol | 1.14.13.- | COQ6 or CYP2E1 or CYP4V2 | 11012668
HMR_2135 | 25-hydroxyvitamin D3-26,23-lactol + O2 → 25-hydroxyvitamin D3-26,23-lactone + H2O2 | cytosol | 1.14.13.- | COQ6 or CYP2E1 or CYP4V2 | 11012668
HMR_2137 | calcidiol + H+ + NADPH + O2 → (24R)-24,25-dihydroxycalciol + H2O + NADP+ | cytosol | 1.14.13.126 | CYP24A1 | 12466393, 12485911
HMR_2139 | (24R)-24,25-dihydroxycalciol + H+ + NADH + O2 → calcitetrol + H2O + NAD+ | cytosol | 1.14.13.126 | CYP24A1 | -
HMR_2142 | calcitetrol + H+ + NADPH + O2 → 24-oxo-1alpha,25-dihydroxyvitamin D3 + 2 H2O + NADP+ | cytosol | 1.14.13.- | COQ6 or CYP2E1 or CYP4V2 | -
HMR_2144 | 24-oxo-1alpha,25-dihydroxyvitamin D3 + H+ + NADPH + O2 → 24-oxo-1alpha,23,25-trihydroxyvitamin D3 + H2O + NADP+ | cytosol | 1.14.13.- | COQ6 or CYP2E1 or CYP4V2 | 11012668
HMR_8014 | previtamin D3 ⇌ vitamin D3 | cytosol | - | - | -
HMR_8013 | previtamin D3 ⇌ tachysterol 3 | cytosol | - | - | -
RE3144 | NADPH + O2 + 24,25,26,27-Tetranor-23-Oxo-Hydroxyvitamin D3 → calcitroic acid + H2O + NADP+ | cytosol | 2.3.1.16 | - | 11012668
RE3144 | NADPH + O2 + 24,25,26,27-Tetranor-23-Oxo-Hydroxyvitamin D3 → calcitroic acid + H2O + NADP+ | mitochondria | - | CYP24A1 | 11012668

Subsystem: Vitamin D metabolism